ecoli_k12 (kshitijtandon/fisabio-gapseq-workshop): ADP-L-glycero-beta-D-manno-heptose biosynthesis
Organism: an organism or community that the file does not name
5 reactions and 5 genes.

reaction | equation | compartment | EC | gene rule | PMID
rxn03917_c0: D-glycero-beta-D-manno-heptose-7-phosphate aldose-ketose-isomerase | Sedoheptulose7-phosphate <=> D-Glycero-D-manno-heptose7-phosphate | cytosol | 5.3.1.28 | NP_414757.1 or NP_417618.1 | -
rxn03918_c0: ATP:D-glycero-beta-D-manno-heptose 7-phosphate 1-phosphotransferase | ATP + D-Glycero-D-manno-heptose7-phosphate => H+ + ADP + D-Glycero-D-manno-heptose1-7-bisphosphate | cytosol | 2.7.1.167 | NP_417524.1 | -
rxn03919_c0: D-glycero-beta-D-manno-heptose 1,7-bisphosphate 7-phosphohydrolase | H2O + D-Glycero-D-manno-heptose1-7-bisphosphate => Phosphate + D-Glycero-D-manno-heptose1-phosphate | cytosol | 3.1.3.82 | NP_414742.1 | -
rxn03916_c0: ATP:D-glycero-beta-D-manno-heptose 1-phosphate adenylyltransferase | ATP + D-Glycero-D-manno-heptose1-phosphate <=> PPi + ADP-D-glycero-D-manno-heptose | cytosol | 2.7.7.70 | NP_417524.1 | -
rxn03511_c0: ADP-D-glycero-D-manno-heptose 6-epimerase | ADP-D-glycero-D-manno-heptose <=> ADP-L-glycero-D-manno-heptose | cytosol | 5.1.3.20 | NP_418076.1 | -

Genes: NP_418076.1, NP_417524.1, NP_414757.1, NP_417618.1, NP_414742.1